beta-Alanine metabolism in Gluconacetobacter diazotrophicus PA1 5
Subsystem of KBase model GCF_000021325.1, a genome-scale metabolic model of Gluconacetobacter diazotrophicus PA1 5. It holds 5 reactions and 6 genes.
The model file names no subsystems; reactions are grouped by the subsystem or pathway that their identifiers have in BiGG, VMH, KEGG or MetaCyc, so a group may be only a fragment of its pathway.

- NAD + CoA + 3-Oxopropanoate <=> NADH + CO2 + Acetyl-CoA in the cytosol. 3-Oxopropanoate:NAD+ oxidoreductase (decarboxylating, CoA-acetylating) (EC 1.2.1.18, 1.2.1.27), encoded by GDIA_RS12205.
- L-Alanine + 3-Oxopropanoate <=> Pyruvate + beta-Alanine in the cytosol. L-Alanine:3-oxopropanoate aminotransferase (EC 2.6.1.18), encoded by GDIA_RS01180.
- NADH + 2 H+ + beta-Alanine <=> H2O + NAD + 3-Aminopropanal in the cytosol. 3-aminopropanal:NAD+ oxidoreductase (EC 1.2.1.-, 1.2.1.19, 1.2.1.3), encoded by GDIA_RS07710 and exaC and exaC.
- ATP + beta-Alanine + Pantoate => PPi + AMP + 2 H+ + PAN in the cytosol. (R)-Pantoate:beta-alanine ligase (AMP-forming) (EC 6.3.2.1), encoded by panC.
- 3-Hydroxypropanoyl-CoA <=> H2O + Acrylyl-CoA in the cytosol. 3-Hydroxypropionyl-CoA hydro-lyase (EC 4.2.1.116, 4.2.1.17), encoded by GDIA_RS06640.